Glyoxylate and dicarboxylate metabolism in Prevotella sp. UBA6836
Subsystem of 1947196.0 (lanl/friendlyNets), a genome-scale metabolic model of Prevotella sp. UBA6836. It holds 5 reactions and 5 genes.
The model file names no subsystems; reactions are grouped by the subsystem or pathway that their identifiers have in BiGG, VMH, KEGG or MetaCyc, so a group may be only a fragment of its pathway.

1. hydrogen-peroxide:hydrogen-peroxide oxidoreductase, EC 1.11.1.21, 1.11.1.6
   2 H2O + O2 → 2 H2O2  (cytosol)
   Genes: MCX4295082.1

2. 4-hydroxy-2-oxoglutarate glyoxylate-lyase (pyruvate-forming), EC 4.1.3.16, 4.1.3.42
   4-Hydroxy-2-oxoglutarate ⇌ Pyruvate + Glyoxalate  (cytosol)
   Genes: MCX4293103.1 and MCX4293103.1

3. Glycolate:NADP+ oxidoreductase, EC 1.1.1.26, 1.1.1.79
   Glycolate + NADP ⇌ Glyoxalate + NADPH + H+  (cytosol)
   Genes: MCX4292671.1 or MCX4292671.1

4. Glycolate:NAD+ oxidoreductase, EC 1.1.1.26, 1.1.1.29, 1.1.99.14
   NAD + Glycolate ⇌ NADH + Glyoxalate + H+  (cytosol)
   Genes: MCX4292671.1

5. 2-Phosphoglycolate phosphohydrolase, EC 3.1.3.18
   2-Phosphoglycolate + H2O → Phosphate + Glycolate  (cytosol)
   Genes: MCX4293388.1 or MCX4293131.1